# Cardiolipin Biosynthesis CL(18:0/22:5(7Z,10Z,13Z,16Z,19Z)/22:5(7Z,10Z,13Z,16Z,19Z)/18:4(6Z,9Z,12Z,15Z)) (SMP0291052)

Organism: Mus musculus
Category: Metabolite Pathway / Metabolic

## Reactions among these elements
1. Dihydroxyacetone phosphate + NADH => Glycerol 3-phosphate + NAD; enzyme: Glycerol-3-phosphate dehydrogenase [NAD(+)], cytoplasmic (Gpd1)
2. LysoPA(18:0/0:0) + Clupanodonoyl-CoA => PA(18:0/22:5(7Z,10Z,13Z,16Z,19Z)) + Coenzyme A; enzyme: 1-Acyl-sn-glycerol-3-phosphate acyltransferase epsilon (Agpat5)
3. Cytidine triphosphate + PA(18:0/22:5(7Z,10Z,13Z,16Z,19Z)) => Pyrophosphate + CDP-DG(18:0/22:5(7Z,10Z,13Z,16Z,19Z)); enzyme: Phosphatidate cytidylyltransferase 2 (Cds2)
4. CDP-DG(18:0/22:5(7Z,10Z,13Z,16Z,19Z)) + Glycerol 3-phosphate => PGP(18:0/22:5(7Z,10Z,13Z,16Z,19Z)) + Cytidine monophosphate; enzyme: CDP-diacylglycerol--glycerol-3-phosphate 3-phosphatidyltransferase, mitochondrial (Pgs1)

## Proteins
Glycerol-3-phosphate dehydrogenase [NAD(+)], cytoplasmic (Gpd1, P13707); Glycerol-3-phosphate dehydrogenase [NAD(+)], cytoplasmic (Gpd1, Q5DTS5); 1-Acyl-sn-glycerol-3-phosphate acyltransferase epsilon (Agpat5, Q9D1E8); 1-acyl-sn-glycerol-3-phosphate acyltransferase epsilon (Agpat5, Q8CGN6); Phosphatidate cytidylyltransferase 2 (Cds2, Q99L43); Phosphatidate cytidylyltransferase 2 (Cds2, Q6NSU1); CDP-diacylglycerol--glycerol-3-phosphate 3-phosphatidyltransferase, mitochondrial (Pgs1, Q8BHF7); CDP-diacylglycerol--glycerol-3-phosphate 3-phosphatidyltransferase, mitochondrial (Pgs1, Q8R4R7); Phosphatidylglycerophosphatase and protein-tyrosine phosphatase 1 (Ptpmt1, Q66GT5); Phosphatidylglycerophosphatase and protein-tyrosine phosphatase 1 (Ptpmt1, Q9D622); Glycerol-3-phosphate acyltransferase; Cardiolipin synthase

## Genes in the diagram
Gpam, Crls1

## Metabolites
CDP-DG(18:0/22:5(7Z,10Z,13Z,16Z,19Z)); Clupanodonoyl-CoA; Coenzyme A; Cytidine monophosphate; Cytidine triphosphate; Dihydroxyacetone phosphate; Glycerol 3-phosphate; Heptadecanoyl-CoA; Hydrogen Ion; LysoPA(18:0/0:0); NAD; NADH; PA(18:0/22:5(7Z,10Z,13Z,16Z,19Z)); PG(16:0/16:0); PGP(18:0/22:5(7Z,10Z,13Z,16Z,19Z)); Phosphate; Pyrophosphate; Water

## Description
Cardiolipin (CL) is an important component of the inner mitochondrial membrane where it constitutes about 20% of the total lipid composition. It is essential for the optimal function of numerous enzymes that are involved in mitochondrial energy metabolism (Wikipedia). Cardiolipin biosynthesis occurs mainly in the mitochondria, but there also exists an alternative synthesis route for CDP-diacylglycerol that takes place in the endoplasmic reticulum. This second route may supplement this pathway. All membrane-localized enzymes are coloured dark green in the image. First, dihydroxyacetone phosphate (or glycerone phosphate) from glycolysis is used by the cytosolic enzyme glycerol-3-phosphate dehydrogenase [NAD(+)] to synthesize sn-glycerol 3-phosphate. Second, the mitochondrial outer membrane enzyme glycerol-3-phosphate acyltransferase esterifies an acyl-group to the sn-1 position of sn-glycerol 3-phosphate to form 1-acyl-sn-glycerol 3-phosphate (lysophosphatidic acid or LPA). Third, the enzyme 1-acyl-sn-glycerol-3-phosphate acyltransferase converts LPA into phosphatidic acid (PA or 1,2-diacyl-sn-glycerol 3-phosphate) by esterifying an acyl-group to the sn-2 position of the glycerol backbone. PA is then transferred to the inner mitochondrial membrane to continue cardiolipin synthesis. Fourth, magnesium-dependent phosphatidate cytidylyltransferase catalyzes the conversion of PA into CDP-diacylglycerol. Fifth, CDP-diacylglycerol--glycerol-3-phosphate 3-phosphatidyltransferase synthesizes phosphatidylglycerophosphate (PGP). Sixth, phosphatidylglycerophosphatase and protein-tyrosine phosphatase dephosphorylates PGP to form phosphatidylglycerol (PG). Last, cardiolipin synthase catalyzes the synthesis of cardiolipin by transferring a phosphatidyl group from a second CDP-diacylglycerol to PG. It requires a divalent metal cation cofactor.

## References
PMID 3027100, PMID 3755721, PMID 3015943, PMID 1721057, PMID 16682971, PMID 16141072